Purine and Pyrimidine Biosynthesis in an organism or community that the file does not name
Subsystem of lane122s000525_bin.1.p (franciscozorrilla/soil_auxo), a genome-scale metabolic model of an organism or community that the file does not name. It holds 16 reactions and 4 genes.
The model file names no subsystems; reactions are grouped by the subsystem or pathway that their identifiers have in BiGG, VMH, KEGG or MetaCyc, so a group may be only a fragment of its pathway.

1. Adenylosuccinate synthase, EC 6.3.4.4
   L-Aspartate + GTP + IMP -> N6-(1,2-Dicarboxyethyl)-AMP + GDP + 2 H+ + Phosphate  (cytosol)

2. Adenylsuccinate lyase, EC 4.3.2.2
   N6-(1,2-Dicarboxyethyl)-AMP <-> AMP + Fumarate  (cytosol)
   Genes: NODE_1_length_1426817_cov_212_160511_415

3. Adenylosuccinate lyase, EC 4.3.2.2
   (S)-2-[5-Amino-1-(5-phospho-D-ribosyl)imidazole-4-carboxamido]succinate <-> 5-Amino-1-(5-Phospho-D-ribosyl)imidazole-4-carboxamide + Fumarate  (cytosol)
   Genes: NODE_1_length_1426817_cov_212_160511_415

4. Phosphoribosylaminoimidazolecarboxamide formyltransferase, EC 2.1.2.3
   10-Formyltetrahydrofolate + 5-Amino-1-(5-Phospho-D-ribosyl)imidazole-4-carboxamide <-> 5-Formamido-1-(5-phospho-D-ribosyl)imidazole-4-carboxamide + 5,6,7,8-Tetrahydrofolate  (cytosol)

5. IMP cyclohydrolase, EC 2.1.2.3, 3.5.4.10
   H2O + IMP <-> 5-Formamido-1-(5-phospho-D-ribosyl)imidazole-4-carboxamide  (cytosol)

6. CTP synthase (glutamine), EC 6.3.4.2
   ATP + L-Glutamine + H2O + UTP -> ADP + CTP + L-Glutamate + 2 H+ + Phosphate  (cytosol)

7. Dihydroorotase, EC 3.5.2.3
   (S)-Dihydroorotate + H2O <-> N-Carbamoyl-L-aspartate + H+  (cytosol)
   Genes: NODE_5_length_218423_cov_176_069065_37

8. Glutamine phosphoribosyldiphosphate amidotransferase, EC 2.4.2.14
   L-Glutamine + H2O + 5-Phospho-alpha-D-ribose 1-diphosphate -> L-Glutamate + Diphosphate + 5-Phospho-beta-D-ribosylamine  (cytosol)

9. Phosphoribosylglycinamide synthase, EC 6.3.4.13
   ATP + Glycine + 5-Phospho-beta-D-ribosylamine <-> ADP + N1-(5-Phospho-D-ribosyl)glycinamide + H+ + Phosphate  (cytosol)

10. GAR transformylase-T, EC 2.1.2.-
   ATP + Formate + N1-(5-Phospho-D-ribosyl)glycinamide -> ADP + N2-Formyl-N1-(5-phospho-D-ribosyl)glycinamide + H+ + Phosphate  (cytosol)

11. IMP dehydrogenase, EC 1.1.1.205
   H2O + IMP + NAD+ -> H+ + NADH + Xanthosine 5'-phosphate  (cytosol)

12. GMP synthase, EC 6.3.5.2
   ATP + Ammonium + Xanthosine 5'-phosphate -> AMP + GMP + 2 H+ + Diphosphate  (cytosol)
   Genes: NODE_1_length_1426817_cov_212_160511_146

13. GMP synthase, EC 6.3.5.2
   ATP + L-Glutamine + H2O + Xanthosine 5'-phosphate -> AMP + L-Glutamate + GMP + 2 H+ + Diphosphate  (cytosol)
   Genes: NODE_1_length_1426817_cov_212_160511_146

14. Phosphoribosylaminoimidazole synthase, EC 6.3.3.1
   ATP + 2-(Formamido)-N1-(5-phospho-D-ribosyl)acetamidine -> ADP + 5-amino-1-(5-phospho-D-ribosyl)imidazole + H+ + Phosphate  (cytosol)

15. Phosphoribosylaminoimidazolesuccinocarboxamide synthase, EC 6.3.2.6
   5-amino-1-(5-phospho-D-ribosyl)imidazole-4-carboxylate + L-Aspartate + ATP -> (S)-2-[5-Amino-1-(5-phospho-D-ribosyl)imidazole-4-carboxamido]succinate + ADP + H+ + Phosphate  (cytosol)
   Genes: NODE_1_length_1426817_cov_212_160511_696

16. YUMP synthetase
   Alpha-D-Ribose 5-phosphate + Uracil <-> H2O + Pseudouridine 5 phosphate  (cytosol)